EMBL GEMs Lactobacillus versmoldensis DSM 14857 KCTC 3814: Phosphate and sulfur
Organism: Lactobacillus versmoldensis DSM 14857 KCTC 3814
4 reactions and 1 gene.
The model file names no subsystems; reactions are grouped by the subsystem or pathway that their identifiers have in BiGG, VMH, KEGG or MetaCyc, so a group may be only a fragment of its pathway.

1. FMN dependent monooxygenase  ethanesulfonate
   O2 + Ethanesulfonate + Flavin mononucleotide reduced -> Acetaldehyde + FMN + H+ + H2O + Sulfite  (cytosol)

2. Sulfite reductase  NADPH2, EC 1.8.1.2
   4 H+ + 3 NADPH + Sulfite -> 3 H2O + Hydrogen sulfide + 3 NADP+  (cytosol)
   Genes: WP_010624049.1

3. FmnRD dependent monooxygenase  methanesulfonate
   Methanesulfonate + O2 + Flavin mononucleotide reduced -> Formaldehyde + FMN + H+ + H2O + Sulfite  (cytosol)

4. FMN dependent monooxygenase  butanesulfonate
   O2 + Butanesulfonate + Flavin mononucleotide reduced -> Butanal + FMN + H+ + H2O + Sulfite  (cytosol)